Path2Models BMID000000141054: genome-scale metabolic model of Sulfolobus islandicus (strain M.16.27)
Generated automatically from KEGG and MetaCyc with the SuBliMinaL Toolbox for the Path2Models project (PMID 24180668). The file also holds 1291 placeholder transport steps without genes, one for each metabolite, which are not listed.

The model has 1123 reactions, 2521 metabolites and 1017 genes. Metabolites by compartment: intracellular 1244, extracellular 1244, biomass 33.
The model assigns no subsystems; reactions are grouped by the KEGG pathway of their KEGG reaction, so a group may be only a fragment of its pathway. Arrows are two-way because the pipeline did not curate directions.

Subsystems (reactions, genes):
- Reactions with no subsystem: 362, 343
- Purine metabolism: 54, 98
- Pyrimidine metabolism: 44, 74
- Arginine and proline metabolism: 44, 56
- Carbon fixation pathways in prokaryotes: 38, 98
- Porphyrin and chlorophyll metabolism: 38, 40
- Glycolysis / Gluconeogenesis: 36, 76
- Pyruvate metabolism: 36, 82
- Cysteine and methionine metabolism: 33, 36
- Phenylalanine, tyrosine and tryptophan biosynthesis: 29, 37
- Glyoxylate and dicarboxylate metabolism: 27, 42
- Pentose phosphate pathway: 26, 28
- Citrate cycle (TCA cycle): 26, 51
- Aminoacyl-tRNA biosynthesis: 25, 51
- Glycine, serine and threonine metabolism: 24, 43
- Methane metabolism: 23, 70
- Valine, leucine and isoleucine biosynthesis: 21, 20
- Alanine, aspartate and glutamate metabolism: 20, 38
- Butanoate metabolism: 19, 59
- Carbon fixation in photosynthetic organisms: 18, 24
- One carbon pool by folate: 18, 11
- Carotenoid biosynthesis: 18, 5
- Propanoate metabolism: 17, 42
- Starch and sucrose metabolism: 16, 16
- Amino sugar and nucleotide sugar metabolism: 16, 16
- Valine, leucine and isoleucine degradation: 15, 40
- Terpenoid backbone biosynthesis: 15, 23
- Riboflavin metabolism: 14, 16
- Nitrogen metabolism: 13, 24
- Lysine biosynthesis: 13, 26
- Pantothenate and CoA biosynthesis: 13, 16
- Fructose and mannose metabolism: 12, 10
- Phenylalanine metabolism: 12, 21
- Folate biosynthesis: 12, 8
- Histidine metabolism: 11, 18
- Nicotinate and nicotinamide metabolism: 11, 18
- Fatty acid biosynthesis: 10, 10
- Tyrosine metabolism: 10, 12
- Ubiquinone and other terpenoid-quinone biosynthesis: 9, 10
- Sulfur metabolism: 9, 8
- Cyanoamino acid metabolism: 9, 6
- Glutathione metabolism: 9, 11
- Fatty acid degradation: 8, 28
- Tryptophan metabolism: 8, 26
- beta-Alanine metabolism: 7, 8
- Chlorocyclohexane and chlorobenzene degradation: 7, 3
- Selenocompound metabolism: 7, 11
- Streptomycin biosynthesis: 7, 23
- Thiamine metabolism: 7, 8
- Galactose metabolism: 6, 7
- Ascorbate and aldarate metabolism: 6, 6
- Benzoate degradation: 6, 25
- C5-Branched dibasic acid metabolism: 6, 10
- Glycerophospholipid metabolism: 6, 6
- Chloroalkane and chloroalkene degradation: 6, 3
- Aminobenzoate degradation: 6, 13
- alpha-Linolenic acid metabolism: 6, 12
- Inositol phosphate metabolism: 5, 8
- Lysine degradation: 5, 20
- Styrene degradation: 5, 11
- Biotin metabolism: 5, 7
- Pentose and glucuronate interconversions: 4, 5
- Biosynthesis of unsaturated fatty acids: 4, 6
- Polyketide sugar unit biosynthesis: 4, 16
- Toluene degradation: 4, 10
- Lipoic acid metabolism: 4, 4
- Fatty acid elongation: 3, 16
- Taurine and hypotaurine metabolism: 3, 5
- D-Glutamine and D-glutamate metabolism: 3, 11
- Glycerolipid metabolism: 3, 3
- N-Glycan biosynthesis: 3, 4
- Glucosinolate biosynthesis: 3, 0
- Steroid biosynthesis: 3, 1
- Sesquiterpenoid and triterpenoid biosynthesis: 3, 1
- Synthesis and degradation of ketone bodies: 2, 8
- Novobiocin biosynthesis: 2, 3
- Isoquinoline alkaloid biosynthesis: 2, 2
- Tropane, piperidine and pyridine alkaloid biosynthesis: 2, 3
- Fluorobenzoate degradation: 2, 1
- Naphthalene degradation: 2, 1
- Vitamin B6 metabolism: 2, 4
- Retinol metabolism: 2, 1
- Monoterpenoid biosynthesis: 2, 0
- Caprolactam degradation: 1, 6
- Benzoxazinoid biosynthesis: 1, 4
- Biosynthesis of vancomycin group antibiotics: 1, 3
- Nitrotoluene degradation: 1, 14
- Tetracycline biosynthesis: 1, 3
- Aflatoxin biosynthesis: 1, 3
- Ether lipid metabolism: 1, 1
- Arachidonic acid metabolism: 1, 2
- Various types of N-glycan biosynthesis: 1, 1
- Glycosaminoglycan degradation: 1, 1
- Phenylpropanoid biosynthesis: 1, 1
- Penicillin and cephalosporin biosynthesis: 1, 1
- Biosynthesis of ansamycins: 1, 2
- Limonene and pinene degradation: 1, 1
- Butirosin and neomycin biosynthesis: 1, 1
- Biosynthesis of type II polyketide products: 1, 1
- Dioxin degradation: 1, 4
- Xylene degradation: 1, 4

Biomass reaction BIOMASS_REACTION: glycine + L-tyrosine zwitterion + L-aspartate(1-) + L-lysinium(1+) + L-threonine zwitterion + L-isoleucine zwitterion + L-leucine zwitterion + L-valine zwitterion + L-argininium(1+) + L-asparagine zwitterion + glutamate(1-) + L-glutamine zwitterion + L-proline + L-histidine zwitterion + L-alanine zwitterion + L-serine + L-cysteine zwitterion + L-methionine zwitterion + L-phenylalanine + L-tryptophan zwitterion + AMP + GMP(3-) + CMP + UMP(2-) + dAMP + dGMP(2-) + dCMP(2-) + dTMP + glycogen + ATP => ADP + phosphate + biomass